Cardiolipin Biosynthesis CL(a-13:0/i-14:0/i-21:0/a-25:0) (SMP0046173, PW047079)

Organism: Homo sapiens
Category: Disease

Description
Cardiolipin (CL) is an important component of the inner mitochondrial membrane where it constitutes about 20% of the total lipid composition. It is essential for the optimal function of numerous enzymes that are involved in mitochondrial energy metabolism. (Wikipedia) Cardiolipin biosynthesis occurs mainly in the mitochondria, but there also exists an alternative synthesis route for CDP-diacylglycerol that takes place in the endoplasmic reticulum. This second route may supplement this pathway. All membrane-localized enzymes are coloured dark green in the image. First, dihydroxyacetone phosphate (or glycerone phosphate) from glycolysis is used by the cytosolic enzyme glycerol-3-phosphate dehydrogenase [NAD(+)] to synthesize sn-glycerol 3-phosphate. Second, the mitochondrial outer membrane enzyme glycerol-3-phosphate acyltransferase esterifies an acyl-group to the sn-1 position of sn-glycerol 3-phosphate to form 1-acyl-sn-glycerol 3-phosphate (lysophosphatidic acid or LPA). Third, the enzyme 1-acyl-sn-glycerol-3-phosphate acyltransferase converts LPA into phosphatidic acid (PA or 1,2-diacyl-sn-glycerol 3-phosphate) by esterifying an acyl-group to the sn-2 position of the glycerol backbone. PA is then transferred to the inner mitochondrial membrane to continue cardiolipin synthesis. Fourth, magnesium-dependent phosphatidate cytidylyltransferase catalyzes the conversion of PA into CDP-diacylglycerol. Fifth, CDP-diacylglycerol--glycerol-3-phosphate 3-phosphatidyltransferase synthesizes phosphatidylglycerophosphate (PGP). Sixth, phosphatidylglycerophosphatase and protein-tyrosine phosphatase dephosphorylates PGP to form phosphatidylglycerol (PG). Last, cardiolipin synthase catalyzes the synthesis of cardiolipin by transferring a phosphatidyl group from a second CDP-diacylglycerol to PG. It requires a divalent metal cation cofactor. Newly synthesized cardiolipins undergo remodeling, a process carried out by the enzyme tafazzin. A mutated tafazzin gene disrupts this post-synthetic remodeling and causes Barth syndrome (BTHS), an X-linked human disease (PMID: 16973164). BTHS patients seem to lack acyl specificity and consequently, many potential cardiolipin species can exist (PMID: 16226238).

Reactions
1. NADH + Dihydroxyacetone phosphate + Hydrogen Ion => NAD + Glycerol 3-phosphate; catalyst: Glycerol-3-phosphate dehydrogenase [NAD(+)], cytoplasmic (GPD1)
2. Anteisotridecanoyl-CoA + Glycerol 3-phosphate => Coenzyme A + LPA(a-13:0/0:0); catalyst: Glycerol-3-phosphate acyltransferase 1, mitochondrial (GPAM)
3. LPA(a-13:0/0:0) + Isotetradecanoyl-CoA => Coenzyme A + PA(a-13:0/i-14:0); catalyst: 1-acyl-sn-glycerol-3-phosphate acyltransferase epsilon (AGPAT5)
4. Cytidine triphosphate + PA(a-13:0/i-14:0) => CDP-DG(a-13:0/i-14:0) + Pyrophosphate; catalyst: Phosphatidate cytidylyltransferase 2 (CDS2); EC 2.7.7.41
5. CDP-DG(a-13:0/i-14:0) + Glycerol 3-phosphate => Cytidine monophosphate + PGP(a-13:0/i-14:0); catalyst: CDP-diacylglycerol--glycerol-3-phosphate 3-phosphatidyltransferase, mitochondrial (PGS1); EC 2.7.8.5
6. Water + PGP(a-13:0/i-14:0) => PG(a-13:0/i-14:0) + Phosphate; catalyst: Phosphatidylglycerophosphatase and protein-tyrosine phosphatase 1 (PTPMT1)
7. CDP-DG(i-21:0/a-25:0) + PG(a-13:0/i-14:0) => Cytidine monophosphate + CL(a-13:0/i-14:0/i-21:0/a-25:0); catalyst: Cardiolipin synthase (CRLS1)

Linked pathways
Glycolysis via Dihydroxyacetone phosphate

Proteins
Phosphatidate cytidylyltransferase 2 (CDS2, O95674); Cardiolipin synthase (CRLS1, Q9UJA2); CDP-diacylglycerol--glycerol-3-phosphate 3-phosphatidyltransferase, mitochondrial (PGS1, Q32NB8); Glycerol-3-phosphate acyltransferase 1, mitochondrial (GPAM, Q9HCL2); Glycerol-3-phosphate dehydrogenase [NAD(+)], cytoplasmic (GPD1, P21695); Phosphatidylglycerophosphatase and protein-tyrosine phosphatase 1 (PTPMT1, Q8WUK0); 1-acyl-sn-glycerol-3-phosphate acyltransferase epsilon (AGPAT5, Q9NUQ2)

Metabolites
Anteisotridecanoyl-CoA; CDP-DG(a-13:0/i-14:0); CDP-DG(i-21:0/a-25:0); CL(a-13:0/i-14:0/i-21:0/a-25:0); Coenzyme A; Cytidine monophosphate; Cytidine triphosphate; Dihydroxyacetone phosphate; Glycerol 3-phosphate; Hydrogen Ion; Isotetradecanoyl-CoA; LPA(a-13:0/0:0); NAD; NADH; PA(a-13:0/i-14:0); PG(a-13:0/i-14:0); PGP(a-13:0/i-14:0); Phosphate; Pyrophosphate; Water

References
PMID 16678169, PMID 21173190, PMID 22409430, PMID 18238778, PMID 16460752, PMID 24549054, PMID 7772607, PMID 14702039, PMID 17974005